Purine synthesis in Escherichia coli 2762100
Subsystem of AGORA2 Escherichia coli 2762100, a genome-scale metabolic model of Escherichia coli 2762100, version 2.01. It holds 13 reactions and 15 genes.

- N6-(1,2-Dicarboxyethyl)-AMP <=> AMP + Fumarate in the cytosol. adenylsuccinate lyase (EC 4.3.2.2), encoded by (EC2762100_RS18505 or WP_000423742.1) or (WP_000423742.1 or EC2762100_RS18505). Rhea 16856; KEGG R01083; MetaNetX MNXR95493.
- (S)-2-[5-Amino-1-(5-phospho-D-ribosyl)imidazole-4-carboxamido]succinate <=> 5-Amino-1-(5-Phospho-D-ribosyl)imidazole-4-carboxamide + Fumarate in the cytosol. adenylosuccinate lyase (EC 4.3.2.2), encoded by (EC2762100_RS18505 or WP_000423742.1) or (EC2762100_RS18505 or WP_000423742.1). MetaNetX MNXR95494.
- 10-Formyltetrahydrofolate + 5-Amino-1-(5-Phospho-D-ribosyl)imidazole-4-carboxamide <=> 5-Formamido-1-(5-phospho-D-ribosyl)imidazole-4-carboxamide + 5,6,7,8-Tetrahydrofolate in the cytosol. Phosphoribosylaminoimidazolecarboxamide Formyltransferase (EC 2.1.2.3), encoded by 1116013.3.4557_12.peg. Rhea 22195; KEGG R04560; MetaNetX MNXR95639.
- Water + IMP <=> 5-Formamido-1-(5-phospho-D-ribosyl)imidazole-4-carboxamide in the cytosol. IMP Cyclohydrolase (EC 2.1.2.3, 3.5.4.10), encoded by 1116013.3.4557_12.peg. Rhea 18448; KEGG R01127; MetaNetX MNXR100783.
- L-glutamine + Water + 5-Phospho-alpha-D-ribose 1-diphosphate => L-glutamate + Diphosphate + 5-Phospho-beta-D-ribosylamine in the cytosol. Glutamine Phosphoribosyldiphosphate Amidotransferase (EC 2.4.2.14), encoded by 1116013.3.2591.peg. Rhea 14908; KEGG R01072; MetaNetX MNXR100287.
- ATP + Glycine + 5-Phospho-beta-D-ribosylamine => ADP + N1-(5-Phospho-D-ribosyl)glycinamide + proton + hydrogenphosphate in the cytosol. phosphoribosylglycinamide synthetase (EC 6.3.4.13), encoded by 1116013.3.4556.peg. MetaNetX MNXR69784.
- 10-Formyltetrahydrofolate + N1-(5-Phospho-D-ribosyl)glycinamide => N2-Formyl-N1-(5-phospho-D-ribosyl)glycinamide + proton + 5,6,7,8-Tetrahydrofolate in the cytosol. phosphoribosylglycinamide formyltransferase, irreversible (EC 2.1.2.2), encoded by 1116013.3.1977_4.peg or 1116013.3.2844_3.peg. MetaNetX MNXR2551.
- ATP + N2-Formyl-N1-(5-phospho-D-ribosyl)glycinamide + L-glutamine + Water => ADP + 2-(Formamido)-N1-(5-phospho-D-ribosyl)acetamidine + L-glutamate + proton + hydrogenphosphate in the cytosol. Phosphoribosylformylglycinamidine Synthase (EC 6.3.5.3), encoded by 1116013.3.2911_5_6.peg or 1116013.3.2911_5_6.peg. MetaNetX MNXR103165.
- ATP + 2-(Formamido)-N1-(5-phospho-D-ribosyl)acetamidine => ADP + 5-amino-1-(5-phospho-D-ribosyl)imidazole + 2 proton + hydrogenphosphate in the cytosol. phosphoribosylaminoimidazole synthase (EC 6.3.3.1), encoded by 1116013.3.2843_8.peg. MetaNetX MNXR103157.
- 5-amino-1-(5-phospho-D-ribosyl)imidazole + ATP + Bicarbonate => 5-amino-1-(5-phospho-D-ribosyl)imidazole-4-carboxylate + ADP + proton + hydrogenphosphate in the cytosol. Phosphoribosylaminoimidazole carboxylase (EC 4.1.1.21), encoded by 1116013.3.515_9.peg or 1116013.3.516_22.peg. MetaNetX MNXR79878.
- 5-amino-1-(5-phospho-D-ribosyl)imidazole-4-carboxylate + L-aspartate + ATP => (S)-2-[5-Amino-1-(5-phospho-D-ribosyl)imidazole-4-carboxamido]succinate + ADP + proton + hydrogenphosphate in the cytosol. phosphoribosylaminoimidazolesuccinocarboxamide synthase (EC 6.3.2.6), encoded by 1116013.3.2813_10.peg. MetaNetX MNXR103158.
- ATP + Formate + N1-(5-Phospho-D-ribosyl)glycinamide => ADP + N2-Formyl-N1-(5-phospho-D-ribosyl)glycinamide + proton + hydrogenphosphate in the cytosol. GAR transformylase-T (EC 2.1.2.-), encoded by EC2762100_RS15010 or WP_005758318.1. MetaNetX MNXR2552.
- ATP + Inosine => ADP + proton + IMP in the cytosol. Insosine Kinase (EC 2.7.1.73), encoded by EC2762100_RS21890. Rhea 21143; KEGG R01131; MetaNetX MNXR100845.

Genes: EC2762100_RS18505, WP_000423742.1, 1116013.3.4557_12.peg, 1116013.3.515_9.peg, 1116013.3.516_22.peg, 1116013.3.1977_4.peg, 1116013.3.2844_3.peg, EC2762100_RS15010, WP_005758318.1, 1116013.3.2591.peg, EC2762100_RS21890, 1116013.3.4556.peg, 1116013.3.2843_8.peg, 1116013.3.2813_10.peg, 1116013.3.2911_5_6.peg